One subsystem of S1SBMLmodel (Benjamin-Reyes-S/MitoCore-curation-workflow), a genome-scale metabolic model of Homo sapiens: 7 reactions and 10 genes.

1. ALCD2yf Ethanol + NADP+ --> Acetaldehyde + NADPH + H+, EC 1.1.1.2
   NADP + Ethanol → H + NADPH + Acetaldehyde  (cytosol)
   Genes: AKR1A1
   KEGG R00746

2. ACALDtm Acetaldehyde diffusion into mitochondrion
   Acetaldehyde [mitochondrion] ⇌ Acetaldehyde [cytosol]
   Genes: N/A

3. ALDD2x Acetaldehyde + NAD+ + H2O --> Acetate + NADH + H+, EC 1.2.1.3
   H2O + NAD + Acetaldehyde → 2 H + NADH + Acetate  (cytosol)
   Genes: ALDH7A1 or ALDH9A1
   KEGG R00710

4. ACS ATP + Acetate + CoA --> AMP + Diphosphate + Acetyl-CoA, EC 6.2.1.1
   ATP + CoA + Acetate → Acetyl-CoA + AMP + Diphosphate  (cytosol)
   Genes: ACSS2
   KEGG R00235, R00316

5. ALCD2if Ethanol + NAD+ --> Acetaldehyde + NADH + H+, EC 1.1.1.1
   NAD + Ethanol → H + NADH + Acetaldehyde  (cytosol)
   Genes: ADH1C and ADH5
   KEGG R00754

6. ALDD2xm Acetaldehyde + NAD+ + H2O --> Acetate + NADH + H+, EC 1.2.1.3
   H2O + NAD + Acetaldehyde → 2 H + NADH + Acetate  (mitochondrion)
   Genes: ALDH1B1 or ALDH3A2 or ALDH7A1 or ALDH9A1
   KEGG R00710

7. ACSm ATP + Acetate + CoA --> AMP + Diphosphate + Acetyl-CoA, EC 6.2.1.1
   ATP + CoA + Acetate → Acetyl-CoA + AMP + Diphosphate  (mitochondrion)
   Genes: ACSS1
   KEGG R00235, R00316

Subsystem: Alcohol metabolism